Cardiolipin Biosynthesis CL(14:0/i-15:0/i-19:0/25:0) (SMP0277923)

Organism: Mus musculus
Category: Metabolite Pathway / Metabolic

Summary
Cardiolipin (CL) is an important component of the inner mitochondrial membrane where it constitutes about 20% of the total lipid composition. It is essential for the optimal function of numerous enzymes that are involved in mitochondrial energy metabolism (Wikipedia). Cardiolipin biosynthesis occurs mainly in the mitochondria, but there also exists an alternative synthesis route for CDP-diacylglycerol that takes place in the endoplasmic reticulum. This second route may supplement this pathway. All membrane-localized enzymes are coloured dark green in the image. First, dihydroxyacetone phosphate (or glycerone phosphate) from glycolysis is used by the cytosolic enzyme glycerol-3-phosphate dehydrogenase [NAD(+)] to synthesize sn-glycerol 3-phosphate. Second, the mitochondrial outer membrane enzyme glycerol-3-phosphate acyltransferase esterifies an acyl-group to the sn-1 position of sn-glycerol 3-phosphate to form 1-acyl-sn-glycerol 3-phosphate (lysophosphatidic acid or LPA). Third, the enzyme 1-acyl-sn-glycerol-3-phosphate acyltransferase converts LPA into phosphatidic acid (PA or 1,2-diacyl-sn-glycerol 3-phosphate) by esterifying an acyl-group to the sn-2 position of the glycerol backbone. PA is then transferred to the inner mitochondrial membrane to continue cardiolipin synthesis. Fourth, magnesium-dependent phosphatidate cytidylyltransferase catalyzes the conversion of PA into CDP-diacylglycerol. Fifth, CDP-diacylglycerol--glycerol-3-phosphate 3-phosphatidyltransferase synthesizes phosphatidylglycerophosphate (PGP). Sixth, phosphatidylglycerophosphatase and protein-tyrosine phosphatase dephosphorylates PGP to form phosphatidylglycerol (PG). Last, cardiolipin synthase catalyzes the synthesis of cardiolipin by transferring a phosphatidyl group from a second CDP-diacylglycerol to PG. It requires a divalent metal cation cofactor.

References
PMID 3027100, PMID 3755721, PMID 3015943, PMID 1721057, PMID 16682971, PMID 16141072